One subsystem of NP_bin_6_pep (JianfengLiu1/Biohydrogen_GEMs_iMeta), a genome-scale metabolic model of an organism or community that the file does not name: 10 reactions and 5 genes.
The model file names no subsystems; reactions are grouped by the subsystem or pathway that their identifiers have in BiGG, VMH, KEGG or MetaCyc, so a group may be only a fragment of its pathway.

reaction | equation | compartment | EC | gene rule | PMID
Cadmium (+2) transport in via permease (no H+) | Cadmium [periplasm] => Cadmium [cytosol] | several | - | - | -
Hydrogen sulfide oxidation | Hydrogen sulfide + 2 O2 => 2 H+ + Sulfate | cytosol | - | none (spontaneous) | -
Potassium transport in via proton symport (periplasm) | H+ [periplasm] + Potassium [periplasm] => H+ [cytosol] + Potassium [cytosol] | several | - | NP_bin_6_GM000929 | -
Magnesium (Mg+2) ABC transporter (ubtake, periplasm) | ATP [cytosol] + H2O [cytosol] + Magnesium [periplasm] => ADP [cytosol] + H+ [cytosol] + Magnesium [cytosol] + Phosphate [cytosol] | several | 3.6.3.2 | NP_bin_6_GM000629 | -
Manganese Mn2 transport via ABC system periplasm | ATP [cytosol] + H2O [cytosol] + Manganese [periplasm] => ADP [cytosol] + H+ [cytosol] + Manganese [cytosol] + Phosphate [cytosol] | several | 3.6.3.35 | NP_bin_6_GM000483 and NP_bin_6_GM000484 | -
Ammonia reversible transport (periplasm) | Ammonium [periplasm] <=> Ammonium [cytosol] | several | - | none (spontaneous) | -
O2 transport via diffusion (periplasm) | O2 [periplasm] <=> O2 [cytosol] | several | - | none (spontaneous) | -
Phosphate reversible transport via symport (periplasm) | H+ [periplasm] + Phosphate [periplasm] => H+ [cytosol] + Phosphate [cytosol] | several | - | - | -
Zinc (Zn+2) ABC transporter, efflux (periplasm) | ATP [cytosol] + H2O [cytosol] + Zinc [cytosol] => ADP [cytosol] + H+ [cytosol] + Phosphate [cytosol] + Zinc [periplasm] | several | 3.6.3.5 | NP_bin_6_GM001257 | -
Zinc (Zn+2) transport via ABC system (periplasm) | ATP [cytosol] + H2O [cytosol] + Zinc [periplasm] => ADP [cytosol] + H+ [cytosol] + Phosphate [cytosol] + Zinc [cytosol] | several | 3.6.3.5 | NP_bin_6_GM000483 or (NP_bin_6_GM000483 and NP_bin_6_GM000484) | -

Subsystem: Inorganic Ion Transport and Metabolism